Fatty acid biosynthesis in Escherichia coli KTE69
Subsystem of AGORA2 Escherichia coli KTE69, a genome-scale metabolic model of Escherichia coli KTE69, version 2.01. It holds 3 reactions and 2 genes.

- 3-Hydroxy-OPC4-CoA + NAD+ <-> 3-Oxo-OPC4-CoA + H+ + NADH in the cytosol. 3-Hydroxy-OPC4-CoA :NAD+ Oxidoreductase, encoded by A1UA_RS10765 or A1UA_RS02825.
- 3-Hydroxy-OPC6-CoA + NAD+ <-> 3-Oxo-OPC6-CoA + H+ + NADH in the cytosol. 3-Hydroxy-OPC6-CoA:NAD+ Oxidoreductase, encoded by A1UA_RS02825 or A1UA_RS10765.
- 3-Hydroxy-OPC8-CoA + NAD+ <-> 3-Oxo-OPC8-CoA + H+ + NADH in the cytosol. 3-Hydroxy-OPC8-CoA:NAD+ Oxidoreductase, encoded by A1UA_RS10765 or A1UA_RS02825.